One subsystem of Path2Models BMID000000140350, a genome-scale metabolic model of Clavibacter michiganensis subsp. michiganensis (strain NCPPB 382): 13 reactions and 7 genes.
The model assigns no subsystems; reactions are grouped by the KEGG pathway of their KEGG reaction, so a group may be only a fragment of its pathway. Arrows are two-way because the pipeline did not curate directions.

1. butanoyl-CoA:acetyl-CoA C-butanoyltransferase, EC 2.3.1.155, 2.3.1.16, 2.3.1.9
   CoA + 3-oxohexanoyl-CoA <=> acetyl-CoA(4-) + butanoyl-CoA  (intracellular)
   Genes: CMM_1662
   KEGG R01177

2. Hexanoyl-CoA:acetyl-CoA C-acyltransferase, EC 2.3.1.155, 2.3.1.16, 2.3.1.9
   CoA + 3-oxooctanoyl-CoA <=> acetyl-CoA(4-) + hexanoyl-CoA  (intracellular)
   Genes: CMM_1662
   KEGG R04747

3. Octanoyl-CoA:acetyl-CoA C-acyltransferase, EC 2.3.1.155, 2.3.1.16, 2.3.1.9
   CoA + 3-oxodecanoyl-CoA <=> acetyl-CoA(4-) + octanoyl-CoA(4-)  (intracellular)
   Genes: CMM_1662
   KEGG R03778

4. Decanoyl-CoA:acetyl-CoA C-acyltransferase, EC 2.3.1.155, 2.3.1.16, 2.3.1.9
   CoA + 3-oxolauroyl-CoA <=> acetyl-CoA(4-) + decanoyl-CoA  (intracellular)
   Genes: CMM_1662
   KEGG R04742

5. Lauroyl-CoA:acetyl-CoA C-acyltransferase, EC 2.3.1.155, 2.3.1.16, 2.3.1.9
   CoA + 3-oxotetradecanoyl-CoA <=> acetyl-CoA(4-) + lauroyl-CoA(4-)  (intracellular)
   Genes: CMM_1662
   KEGG R03858

6. myristoyl-CoA:acetylCoA C-myristoyltransferase, EC 2.3.1.155, 2.3.1.16, 2.3.1.9
   CoA + 3-oxopalmitoyl-CoA(4-) <=> acetyl-CoA(4-) + myristoyl-CoA(4-)  (intracellular)
   Genes: CMM_1662
   KEGG R03991

7. trans-Tetradec-2-enoyl-CoA reductase, EC 1.3.1.38, 1.3.1.8
   H(+) + NADPH + trans-tetradec-2-enoyl-CoA <=> myristoyl-CoA(4-) + NADP(+)  (intracellular)
   Genes: CMM_0813
   KEGG R03989

8. hexadecanoyl-CoA:NADP+ trans-2-oxidoreductase, EC 1.3.1.38, 1.3.1.8
   H(+) + (E)-hexadec-2-enoyl-CoA + NADPH <=> NADP(+) + palmitoyl-CoA  (intracellular)
   Genes: CMM_0813
   KEGG R01278

9. trans-Dodec-2-enoyl-CoA reductase, EC 1.3.1.38, 1.3.1.8
   H(+) + NADPH + trans-dodec-2-enoyl-CoA(4-) <=> lauroyl-CoA(4-) + NADP(+)  (intracellular)
   Genes: CMM_0813
   KEGG R03856

10. trans-Dec-2-enoyl-CoA reductase, EC 1.3.1.38, 1.3.1.8
   H(+) + trans-dec-2-enoyl-CoA + NADPH <=> decanoyl-CoA + NADP(+)  (intracellular)
   Genes: CMM_0813
   KEGG R04753

11. trans-Oct-2-enoyl-CoA reductase, EC 1.3.1.38, 1.3.1.8
   H(+) + NADPH + trans-oct-2-enoyl-CoA <=> octanoyl-CoA(4-) + NADP(+)  (intracellular)
   Genes: CMM_0813
   KEGG R03776

12. trans-Hex-2-enoyl-CoA reductase, EC 1.3.1.38, 1.3.1.8
   H(+) + NADPH + trans-hex-2-enoyl-CoA <=> NADP(+) + hexanoyl-CoA  (intracellular)
   Genes: CMM_0813
   KEGG R06985

13. Palmitoyl-CoA hydrolase, EC 3.1.2.2, 3.1.2.22
   H2O + palmitoyl-CoA <=> H(+) + palmitate + CoA  (intracellular)
   Genes: CMM_1453 or CMM_1414 or CMM_1418 or CMM_1877 or CMM_2418
   KEGG R01274

Genes: CMM_1662, CMM_1453, CMM_1414, CMM_1418, CMM_1877, CMM_2418, CMM_0813

Subsystem: Fatty acid elongation